# De Novo Triacylglycerol Biosynthesis TG(18:1(9Z)/18:2(9Z,12Z)/18:3(9Z,12Z,15Z)) (SMP0086141, PW087160)

Organism: Caenorhabditis elegans
Category: Metabolic

## Reactions
1. NADH + Dihydroxyacetone phosphate + Hydrogen Ion => NAD + Glycerol 3-phosphate; enzyme: Glycerol-3-phosphate dehydrogenase [NAD(+)], cytoplasmic (gpdh-2)
2. Oleoyl-CoA + Glycerol 3-phosphate => Coenzyme A + LPA(18:1(9Z)/0:0); enzyme: Probable glycerol-3-phosphate acyltransferase, mitochondrial (acl-6)
3. Transport: LPA(18:1(9Z)/0:0) [Mitochondrial Outer Membrane] => LPA(18:1(9Z)/0:0) [Endoplasmic Reticulum Membrane]
4. Linoleoyl-CoA + LPA(18:1(9Z)/0:0) => Coenzyme A + PA(18:1(9Z)/18:2(9Z,12Z)); enzyme: Putative 1-acyl-sn-glycerol-3-phosphate acyltransferase acl-1 (acl-1)
5. Water + PA(18:1(9Z)/18:2(9Z,12Z)) => DG(18:1(9Z)/18:2(9Z,12Z)/0:0) + Phosphate; enzyme: LiPIN (Mammalian lipodystrophy associated) homolog (lpin-1)
6. alpha-Linolenoyl-CoA + DG(18:1(9Z)/18:2(9Z,12Z)/0:0) => Coenzyme A + TG(18:1(9Z)/18:2(9Z,12Z)/18:3(9Z,12Z,15Z)); enzyme: O-acyltransferase (mboa-2)

## Linked pathways
Glycolysis via Dihydroxyacetone phosphate

## Proteins
Probable glycerol-3-phosphate dehydrogenase 2 (gpdh-2, P34517); O-acyltransferase (mboa-2, Q9NCE1); LiPIN (Mammalian lipodystrophy associated) homolog (lpin-1, Q9XXT5); Putative 1-acyl-sn-glycerol-3-phosphate acyltransferase acl-1 (acl-1, Q93841); Probable glycerol-3-phosphate acyltransferase, mitochondrial (acl-6, Q22949)

## Metabolites
Coenzyme A; DG(18:1(9Z)/18:2(9Z,12Z)/0:0); Dihydroxyacetone phosphate; Glycerol 3-phosphate; Hydrogen Ion; LPA(18:1(9Z)/0:0); Linoleoyl-CoA; NAD; NADH; Oleoyl-CoA; PA(18:1(9Z)/18:2(9Z,12Z)); Phosphate; TG(18:1(9Z)/18:2(9Z,12Z)/18:3(9Z,12Z,15Z)); Water; alpha-Linolenoyl-CoA

## Description
A triglyceride (TG, triacylglycerol, TAG, or triacylglyceride) is an ester derived from glycerol and three fatty acids. Triglycerides are the main constituents of body fat in humans and other animals, as well as vegetable fat (Wikipedia). De novo biosynthesis of triglycerides is also known as the phosphatidic acid pathway. All membrane-localized enzymes are coloured dark green in the image. First, dihydroxyacetone phosphate (or glycerone phosphate) from glycolysis is used by the cytoplasmic enzyme glycerol-3-phosphate dehydrogenase [NAD(+)] to synthesize sn-glycerol 3-phosphate. Second, the mitochondrial outer membrane enzyme glycerol-3-phosphate acyltransferase esterifies an acyl-group to the sn-1 position of sn-glycerol 3-phosphate to form 1-acyl-sn-glycerol 3-phosphate (lysophosphatidic acid or LPA). The next three steps are localized to the endoplasmic reticulum membrane. The enzyme 1-acyl-sn-glycerol-3-phosphate acyltransferase converts LPA into phosphatidic acid (1,2-diacyl-sn-glycerol 3-phosphate) by esterifying an acyl-group to the sn-2 position of the glycerol backbone. Next, phosphatidate phosphatase catalyzes the conversion of phosphatidic acid into diacylglycerol. Last, the enzyme diacylglycerol O-acyltransferase synthesizes triacylglycerol from diacylglycerol and a fatty acyl-CoA.